BiGGr 562_25386: Exchange and demand reactions
Organism: Escherichia coli (genome 562.25386)
337 reactions.

Boundary reactions, extracellular space, both ways: hydrogenphosphate; carbon dioxide; iron(3+); hydron; manganese(2+); iron(2+); D-glucopyranose; zinc(2+); magnesium(2+); cob(I)alamin(1-); calcium(2+); nickel(2+); copper(2+); selenate; cobalt(2+); water; molybdate; sulfate; ammonium; potassium(1+); sodium(1+); chloride; dioxygen; tungstate; selenite(2-).

Boundary reactions, extracellular space, leaves the system: L-methionine; L-methionine (S)-S-oxide; N-acetyl-D-glucosamine; cellobiose; (R)-carnitine; hypoxanthine; L-isoleucine zwitterion; choline; (S)-lactate; L-leucine zwitterion; D-gluconate; nitrate; L-ornithinium(1+); L-glutamine; L-proline; glycerol; D-mannopyranose; adenine; gamma-aminobutyric acid; acetate; 2-oxoglutarate(2-); L-alanine; L-argininium(1+); L-aspartate(1-); pyruvate; succinate(2-); thymidine; D-ribofuranose; L-tyrosine; cytidine; 2'-deoxycytidine; fumarate(2-); D-glucitol; L-glutamate(1-); guanine; biotinate; 1,4-butanediammonium; spermidine(3+); thymine; xanthosine; 1-(5-hydroxy-2-oxo-2,3-dihydroimidazol-4-yl)urea; uracil; L-valine zwitterion; 7H-xanthine; 2'-deoxyguanosine; aldehydo-L-arabinose; beta-D-fructofuranose; alpha-D-galactose; D-xylopyranose; 2'-deoxyuridine; formate; glycine; dihydrogen; L-lysinium(1+); L-serine; thiamine(1+); L-tryptophan zwitterion; 2'-deoxyinosine; FMN; glutathione disulfide(2-); trimethylamine N-oxide; acetaldehyde; melibiose; sucrose; alpha,alpha-trehalose; palmitoleate; (R)-lactate; myristoleate; hydrogen sulfide; glutathionate(1-); meso-2,6-diaminopimelic acid dizwitterion; N-acetyl-beta-neuraminate; adenosine 5'-monophosphate(2-); dihydroxyacetone; alpha-L-fucose; D-Methionine; L-tartrate(2-); taurine; Maltopentaose; D-glyceraldehyde; D-glucopyranuronate; NMN(-); carbamimidic acid; beta-D-fructofuranose 6-phosphate(2-); L-rhamnopyranose; tetradecanoate; glycolate; D-glucopyranose 6-phosphate(2-); 2-dehydro-3-deoxy-D-gluconate; S-methyl-L-methionine; galactarate(2-); L-idonate; 3H-indole; trans-3-coumarate; acetoacetate; N-acetyl-D-mannosamine; aldehydo-D-galacturonate; adenosine; inosine; sn-glycerol 3-phosphate(2-); butyrate; lactose; octadecanoate; nicotinate; 2'-deoxyadenosine; D-serine; alpha-D-glucosamine 6-phosphate(1-); cadaverine(2+); oleate; cyanate; D-galactonate; glycine betaine; sulfite; L-ascorbic acid; beta-alanine; agmatinium(2+); myo-inositol hexakisphosphate(12-); hydrogenphosphite; hexanoate; L-lyxopyranose; N-Acetylmuramate; decanoate; aldehydo-D-allose; octanoate; 4-(trimethylammonio)butanoate; L-xylulose; GDP(3-); GTP(4-); trimethylammonium; D-fructofuranuronate; Maltotriose; cobinamide; Aerobactin; Coprogen; methane; cobamamide; propionate; nitric oxide; Flavin adenine dinucleotide oxidized; methanol; Fe(III)dicitrate; Fe(III)hydroxamate; Ferrichrome; Fe-enterobactin; Generic ferrioxamine-Fe-III; 3'-AMP(2-); guanosine 3'-monophosphate(2-); 3'-UMP(2-); D-glycerate; (enterobacterial common antigen)x4 core oligosaccharide lipid A.

Boundary reactions, extracellular space, leaves the system: (R)-malate(2-); mercury(2+); ferroheme b(2-); methanesulfonate; 2',3'-cyclic AMP(1-); 2',3'-cyclic GMP(1-); 2',3'-cyclic UMP(1-); sulfonatoacetate; butane-1-sulfonate; ethanesulfonate; tyraminium; IMP(2-); Fe(III)hydoxamate, unloaded; 2,3-diaminopropionate; cadmium(2+); enterobactin; Ferrichrome minus Fe(III); L-cysteinylglycine zwitterion; N,N'-diacetylchitobiose; guanosine 5'-monophosphate(2-); hydrogen peroxide; uridine 5'-monophosphate(2-); pyridoxaminium(1+); fructosyllysine(1+); Phosphoethanolamine KDO(2)-lipid (A); Hepta-acylated core oligosaccharide lipid A (E. coli); ethanolaminium(1+); hexadecanoate; D-glucarate(2-); D-alanine; D-mannitol; maltose; (R)-pantothenate; L-asparagine; citrate(3-); (S)-malate(2-); nitrite; 2-ammonio-2-deoxy-D-glucopyranose; myo-inositol; L-phenylalanine zwitterion; L-threonine zwitterion; uridine; dodecanoate; D-ribofuranose 5-phosphate(2-); glycerol 2-phosphate(2-); Hepta-acylated KDO(2)-lipid (A); cytidine 5'-monophosphate(2-); Maltohexaose; cytosine; ethanol; glycerophosphatidylethanolamine; phenylacetaldehyde; L-histidine zwitterion; dimethyl sulfoxide; (S)-propane-1,2-diol; 3-phenylpropionate; N-acetyl-alpha-D-glucosamine 1-phosphate(2-); galactitol; 1-phosphonato-alpha-D-glucuronate(3-); O-phosphonato-L-threonine(2-); formaldehyde; pyridoxine; N-acetyl-alpha-D-galactosamine; sulfur dioxide; dimethyl sulfide; N-acetyl-alpha-D-galactosamine 1-phosphate(2-); hydrogen cyanide; O(4)-phosphonatotyrosine(2-); UDP-N-acetyl-alpha-D-glucosamine(2-); UDP-N-acetyl-alpha-D-galactosamine(2-); UDP-alpha-D-glucose(2-); UDP-alpha-D-galactose(2-); UDP-alpha-D-glucuronate(3-); 1,4-alpha-D-glucan; O-phosphonato-L-serine(2-); 5'-xanthylate(2-); 2'-deoxyadenosine 5'-monophosphate(2-); 2'-deoxyinosine 5'-phosphate(2-); isethionate; arsenite(3-); thiocyanate; Ferric 2,3-dihydroxybenzoylserine; Ferroxamine minus Fe(3); choline alfoscerate; sn-glycero-3-phosphoglycerol(1-); 1-(sn-glycero-3-O-phosphonato)-1D-myo-inositol; sn-glycero-3-phosphoserine(1-); 2-phenylethanaminium; 3,4-dihydroxyphenylacetaldehyde; L-cysteine zwitterion; guanosine; orotate; 2-(alpha-D-mannosyl)-D-glycerate; L-methionine (R)-S-oxide; 2'-deoxyguanosine 5'-monophosphate(2-); (4-hydroxyphenyl)acetaldehyde; 3-(3-hydroxyphenyl)propanoate; alpha-D-mannose 6-phosphate(2-); Thiosulfate; dinitrogen oxide; Maltotetraose; D-alanyl-D-alanine zwitterion; dTMP(2-); (R)-lipoic acid; pyridoxal; D-glucopyranose 1-phosphate(2-); L-prolinylglycine zwitterion; beta-D-galactose; dUMP(2-); (R)-propane-1,2-diol; superoxide; alpha-D-galactose 1-phosphate(2-); 2'-deoxycytosine 5'-monophosphate(2-); 2',3'-cyclic CMP(1-); 3'-CMP(2-); 7H-purine-2,6,8-triol; shikimate; Coprogen unloaded (no Fe(III)); silver(1+); D-cysteine zwitterion; O-acetyl-L-serine; copper(1+); aerobactinate(3-); dopaminium(1+); D-tartrate(2-); L-galactonate; L-homoserine; (S)-carnitine; L-alanine-D-glutamate-meso-2,6-diaminoheptanedioate-D-alanine; 5-dehydro-D-gluconate; L-alanine-D-glutamate-meso-2,6-diaminoheptanedioate; psicosyllysine(1+); N-Acetyl-D-glucosamine(anhydrous)N-Acetylmuramic acid; propanal; L-alanyl-D-glutamate(1-); S-methyl-5-thio-D-ribofuranose; L-alanyl-L-glutamate(1-); tetracycline zwitterion; minocycline zwitterion; hydroquinone O-beta-D-glucopyranoside; D-xylonate; (2R,4S)-2-methyltetrahydrofuran-2,3,3,4-tetrol; doxorubicin; 3-sulfopropanediol(1-); caesium(1+); Fusidic acid; methylphosphonate(1-); chloramphenicol; novobiocin; 2-deoxy-D-glucopyranose.

Boundary reactions, extracellular space, leaves the system: 6-sulfo-alpha-D-quinovose(1-); N-(4-aminobenzoyl)-L-glutamate; rifampicin; 1-O-methyl-Beta-D-glucuronate; (-)-quinic acid; 3-hydroxypropionate.

Boundary reactions, cytosol, leaves the system: S-adenosyl-4-methylthio-2-oxobutanoate; 5-deoxy-D-ribose; oxamate; ammonioacetaldehyde; p-cresol; (2R,4S)-2-methyltetrahydrofuran-2,3,3,4-tetrol.